Pyrimidine metabolism in Falsihalocynthiibacter arcticus
Subsystem of KBase model GCF_000812665.2, a genome-scale metabolic model of Falsihalocynthiibacter arcticus. It holds 46 reactions and 32 genes.
The model file names no subsystems; reactions are grouped by the subsystem or pathway that their identifiers have in BiGG, VMH, KEGG or MetaCyc, so a group may be only a fragment of its pathway.

reaction | equation | compartment | EC | gene rule | PMID
ATP:CMP phosphotransferase | ATP + CMP + H+ <=> ADP + CDP | cytosol | 2.7.4.14, 2.7.4.25 | RC74_RS02795 | -
ATP:CDP phosphotransferase | ATP + CDP <=> ADP + CTP | cytosol | 2.7.4.6 | RC74_RS19355 | -
UTP:ammonia ligase(ADP-forming) | ATP + NH3 + UTP <=> ADP + Phosphate + CTP + 2 H+ | cytosol | 6.3.4.2 | RC74_RS00415 | -
CTP aminohydrolase | H2O + CTP + H+ => NH3 + UTP | cytosol | 3.5.4.13 | RC74_RS15725 | -
UTP:L-glutamine amido-ligase (ADP-forming) | H2O + ATP + L-Glutamine + UTP => ADP + Phosphate + L-Glutamate + CTP + 2 H+ | cytosol | 6.3.4.2 | RC74_RS00415 | -
2'-Deoxyuridine 5'-triphosphate:oxydized-thioredoxin 2'-oxidoreductase | CTP + trdrd => H2O + dCTP + trdox | cytosol | 1.17.4.2 | - | -
ATP:dCDP phosphotransferase | ATP + dCDP <=> ADP + dCTP | cytosol | 2.7.4.6 | RC74_RS19355 | -
dCTP aminohydrolase | H2O + H+ + dCTP => NH3 + dUTP | cytosol | 3.5.4.13 | RC74_RS15725 | -
ATP:dUDP phosphotransferase | ATP + dUDP <=> ADP + dUTP | cytosol | 2.7.4.6 | RC74_RS19355 | -
dUTP nucleotidohydrolase | H2O + dUTP => PPi + 2 H+ + dUMP | cytosol | 3.6.1.19, 3.6.1.23 | RC74_RS09620 | -
ATP:deoxyuridine 5'-phosphotransferase | ATP + Deoxyuridine <=> ADP + H+ + dUMP | cytosol | 2.7.1.21 | RC74_RS01040 | -
2'-Deoxyuridine 5'-monophosphate phosphohydrolase | H2O + dUMP => Phosphate + Deoxyuridine | cytosol | 3.1.3.5 | RC74_RS02055 or RC74_RS19760 | -
deoxyuridine:orthophosphate 2-deoxy-D-ribosyltransferase | Phosphate + Deoxyuridine <=> Uracil + deoxyribose-1-phosphate | cytosol | 2.4.2.1, 2.4.2.23, 2.4.2.3 | RC74_RS09410 | -
uracil hydro-lyase (adding D-ribose 5-phosphate;pseudouridine-5'-phosphate-forming) | Uracil + ribose-5-phosphate => H2O + Pseudouridine 5'-phosphate | cytosol | 3.2.-.-, 4.2.1.70 | (RC74_RS02760 and RC74_RS05290) or (RC74_RS04110 and RC74_RS10670 and RC74_RS00010 and RC74_RS02315 and RC74_RS05330) | -
UMP:diphosphate phospho-alpha-D-ribosyltransferase | Uracil + PRPP => PPi + H+ + UMP | cytosol | 2.4.2.9 | RC74_RS02150 | -
Uridine 5'-monophosphate phosphohydrolase | H2O + UMP => Phosphate + Uridine | cytosol | 3.1.3.5 | RC74_RS02055 | -
ATP:UMP phosphotransferase | ATP + H+ + UMP => ADP + UDP | cytosol | 2.7.4.14, 2.7.4.22, 2.7.4.4 | - | -
5,6-Dihydrouracil:NADP+ oxidoreductase | NADP + Hydrouracil <=> NADPH + H+ + Uracil | cytosol | 1.3.1.2 | RC74_RS21245 | -
thymidine:phosphate deoxy-alpha-D-ribosyltransferase | Phosphate + Thymidine <=> Thymine + deoxyribose-1-phosphate | cytosol | 2.4.2.2, 2.4.2.4 | RC74_RS02165 | -
5,6-Dihydrothymine:NADP+ oxidoreductase | NADP + Dihydrothymine <=> NADPH + H+ + Thymine | cytosol | 1.3.1.2 | RC74_RS21245 | -
5,10-Methylenetetrahydrofolate:dUMP C-methyltransferase | 5-10-Methylenetetrahydrofolate + dUMP => dTMP + Dihydrofolate | cytosol | 2.1.1.45 | - | -
Thymidylate 5'-phosphohydrolase | H2O + dTMP => Phosphate + Thymidine | cytosol | 3.1.3.35, 3.1.3.5 | RC74_RS02055 | -
ATP:thymidine 5'-phosphotransferase | ATP + Thymidine <=> ADP + H+ + dTMP | cytosol | 2.7.1.21 | RC74_RS01040 | -
ATP:dTMP phosphotransferase | ATP + H+ + dTMP <=> ADP + dTDP | cytosol | 2.7.4.12, 2.7.4.13, 2.7.4.9 | RC74_RS10795 | -
ATP:dTDP phosphotransferase | ATP + dTDP <=> ADP + TTP | cytosol | 2.7.4.6 | RC74_RS19355 | -
NADPH:oxidized-thioredoxin oxidoreductase | NADPH + H+ + trdox <=> NADP + trdrd | cytosol | 1.6.4.5, 1.8.1.9 | RC74_RS01095 | -
ATP:UDP phosphotransferase | ATP + UDP <=> ADP + UTP | cytosol | 2.7.4.6 | RC74_RS19355 | -
ATP:dCMP phosphotransferase | ATP + H+ + dCMP <=> ADP + dCDP | cytosol | 2.7.4.14, 2.7.4.25 | RC74_RS02795 | -
2'-Deoxycytidine 5'-monophosphate phosphohydrolase | H2O + dCMP => Phosphate + Deoxycytidine | cytosol | 3.1.3.-, 3.1.3.5 | RC74_RS02055 | -
Deoxycytidine aminohydrolase | H2O + H+ + Deoxycytidine => NH3 + Deoxyuridine | cytosol | 3.5.4.14, 3.5.4.5 | RC74_RS02170 | -
Cytosine aminohydrolase | H2O + H+ + Cytosine => NH3 + Uracil | cytosol | 3.5.4.1 | RC74_RS07615 | -
Orotidine-5'-phosphate:diphosphate phospho-alpha-D-ribosyl-transferase | PRPP + Orotate => PPi + H+ + Orotidylic acid | cytosol | 2.4.2.10 | RC74_RS19695 | -
orotidine-5'-phosphate carboxy-lyase (UMP-forming) | H+ + Orotidylic acid => CO2 + UMP | cytosol | 4.1.1.23 | RC74_RS05120 | -
(S)-Dihydroorotate amidohydrolase | H2O + S-Dihydroorotate <=> H+ + N-Carbamoyl-L-aspartate | cytosol | 3.5.2.3 | RC74_RS08015 and RC74_RS19690 | -
2',3'-Cyclic CMP 3'-nucleotidohydrolase | H2O + 2',3'-Cyclic CMP => H+ + 3'-CMP | cytosol | 3.1.4.16 | RC74_RS08625 | -
Cytidine-5'-monophosphate phosphohydrolase | H2O + CMP => Phosphate + Cytidine | cytosol | 3.1.3.5, 3.1.3.91 | RC74_RS02055 | -
ITP:cytidine 5'-phosphotransferase | ITP + Cytidine <=> CMP + H+ + IDP | cytosol | 2.7.1.48 | RC74_RS02795 | -
Cytidine aminohydrolase | H2O + H+ + Cytidine => NH3 + Uridine | cytosol | 3.5.4.5 | RC74_RS02170 | -
2',3'-Cyclic UMP 3'-nucleotidohydrolase | H2O + 2',3'-Cyclic UMP => H+ + 3'-UMP | cytosol | 3.1.4.16 | RC74_RS08625 | -
5-Methylcytosine aminohydrolase | H2O + H+ + 5-Methylcytosine => NH3 + Thymine | cytosol | 3.5.4.1 | RC74_RS07615 | -
hydrogen-carbonate:L-glutamine amido-ligase (ADP-forming, carbamate-phosphorylating) | H2O + 2 ATP + L-Glutamine + H2CO3 => 2 ADP + Phosphate + L-Glutamate + 2 H+ + Carbamoylphosphate | cytosol | 6.3.5.5 | RC74_RS00160 | -
Carbamoyl-phosphate:L-aspartate carbamoyltransferase | L-Aspartate + Carbamoylphosphate => Phosphate + H+ + N-Carbamoyl-L-aspartate | cytosol | 2.1.3.2 | RC74_RS08020 | -
5,6-Dihydrouracil amidohydrolase | H2O + Hydrouracil => H+ + 3-Ureidopropanoate | cytosol | 3.5.2.2 | RC74_RS21225 | -
N-Carbamoyl-beta-alanine amidohydrolase | H2O + 2 H+ + 3-Ureidopropanoate => CO2 + NH3 + beta-Alanine | cytosol | 3.5.1.6 | RC74_RS21230 | -
5,6-Dihydrothymine amidohydrolase | H2O + Dihydrothymine => H+ + 3-Ureidoisobutyrate | cytosol | 3.5.2.2 | RC74_RS21225 | -
3-Ureidoisobutyrate amidohydrolase | H2O + 2 H+ + 3-Ureidoisobutyrate => CO2 + NH3 + 3-Aminoisobutanoate | cytosol | 3.5.1.6 | RC74_RS21230 | -